Path2Models BMID000000140247: Aminoacyl-tRNA biosynthesis
Organism: Pseudomonas aeruginosa (strain UCBPP-PA14)
26 reactions and 53 genes.
The model assigns no subsystems; reactions are grouped by the KEGG pathway of their KEGG reaction, so a group may be only a fragment of its pathway. Arrows are two-way because the pipeline did not curate directions.

1. selenophosphate:L-seryl-tRNASec selenium transferase, EC 2.9.1.1
   H(+) + phosphate + L-selenocysteinyl-tRNA(Sec) <-> selenophosphate + L-seryl-tRNA(Sec)  (intracellular)
   Genes: PA14_63540 or MetaCyc_GI5K_5192_MONOMER

2. L-serine:tRNASec ligase (AMP-forming), EC 6.1.1.11
   H(+) + ATP + L-serine + tRNA(Sec) <-> diphosphate(3-) + AMP + L-seryl-tRNA(Sec)  (intracellular)
   Genes: PA14_30330 or MetaCyc_GI5K_2463_MONOMER

3. L-glutamate:tRNA(Glu) ligase (AMP-forming), EC 6.1.1.17, 6.1.1.24
   ATP + L-glutamate + tRNA(Glu) <-> diphosphate(3-) + AMP + L-glutamyl-tRNA(Glu)  (intracellular)
   Genes: PA14_23560 or MetaCyc_GI5K_1907_MONOMER

4. Glu-tRNA(Gln):L-glutamine amido-ligase(ADP-forming), EC 6.3.5.7
   H2O + ATP + L-glutamine zwitterion + L-glutamyl-tRNA(Glu) <-> 2 H(+) + ADP + L-glutamate + Gln-tRNA(Gln) + phosphate  (intracellular)
   Genes: PA14_58170 or PA14_58180 or PA14_58190 or MetaCyc_GI5K_4730_MONOMER or MetaCyc_GI5K_4731_MONOMER or MetaCyc_GI5K_4732_MONOMER

5. L-Glutamine:tRNA(Gln) ligase (AMP-forming), EC 6.1.1.18
   H(+) + diphosphate(3-) + AMP + Gln-tRNA(Gln) <-> ATP + L-glutamine zwitterion + tRNA(Gln)  (intracellular)
   Genes: PA14_41380 or MetaCyc_GI5K_3341_MONOMER

6. Asp-tRNA(Asn):L-glutamine amido-ligase (ADP-forming), EC 6.3.5.6
   H2O + ATP + L-glutamine zwitterion + L-aspartyl-tRNA(Asn) <-> 2 H(+) + ADP + L-glutamate + Asn-tRNA(Asn) + phosphate  (intracellular)
   Genes: PA14_58170 or PA14_58180 or PA14_58190

7. L-Asparagine:tRNA(Asn) ligase (AMP-forming), EC 6.1.1.22
   H(+) + diphosphate(3-) + AMP + Asn-tRNA(Asn) <-> L-asparagine zwitterion + ATP + tRNA(Asn)  (intracellular)

8. L-Glutamate:tRNA(Gln) ligase (AMP-forming), EC 6.1.1.24
   H(+) + ATP + tRNA(Gln) + L-glutamate <-> diphosphate(3-) + AMP + L-glutamyl-tRNA(Glu)  (intracellular)
   Genes: MetaCyc_GI5K_1907_MONOMER

9. L-Isoleucine:tRNA(Ile) ligase (AMP-forming), EC 6.1.1.5
   H(+) + diphosphate(3-) + AMP + L-isoleucyl-tRNA(Ile) <-> L-isoleucine zwitterion + ATP + tRNA(Ile)  (intracellular)
   Genes: PA14_60370 or MetaCyc_GI5K_4927_MONOMER

10. L-Histidine:tRNA(His) ligase (AMP-forming), EC 6.1.1.21
   H(+) + diphosphate(3-) + AMP + L-histidyl-tRNA(His) <-> L-histidine zwitterion + ATP + tRNA(His)  (intracellular)
   Genes: PA14_14890 or MetaCyc_GI5K_1192_MONOMER

11. L-Phenylalanine:tRNA(Ala) ligase (AMP-forming), EC 6.1.1.20
   H(+) + diphosphate(3-) + AMP + L-phenylalanyl-tRNA(Phe) <-> ATP + tRNA(Phe) + L-phenylalanine  (intracellular)
   Genes: PA14_28690 or PA14_28710 or MetaCyc_GI5K_2328_MONOMER or MetaCyc_GI5K_2329_MONOMER

12. L-Arginine:tRNA(Arg) ligase (AMP-forming), EC 6.1.1.19
   2 H(+) + diphosphate(3-) + AMP + Arg-tRNA(Arg) <-> ATP + L-argininium(1+) + tRNA(Arg)  (intracellular)
   Genes: PA14_66750 or MetaCyc_GI5K_5441_MONOMER

13. L-Cysteine:tRNA(Cys) ligase (AMP-forming), EC 6.1.1.16
   H(+) + ATP + L-cysteine zwitterion + tRNA(Cys) <-> diphosphate(3-) + AMP + L-cysteinyl-tRNA(Cys)  (intracellular)
   Genes: PA14_41360 or MetaCyc_GI5K_3340_MONOMER

14. glycine:tRNA(Gly) ligase (AMP-forming), EC 6.1.1.14
   H(+) + diphosphate(3-) + AMP + glycyl-tRNA(Gly) <-> glycine + ATP + tRNA(Gly)  (intracellular)
   Genes: PA14_00090 or PA14_00100 or MetaCyc_GI5K_8_MONOMER or MetaCyc_GI5K_9_MONOMER

15. L-Aspartate:tRNA(Asp) ligase (AMP-forming), EC 6.1.1.12, 6.1.1.23
   ATP + L-aspartate(1-) + tRNA(Asp) <-> diphosphate(3-) + AMP + L-aspartyl-tRNA(Asn)  (intracellular)
   Genes: PA14_51820 or MetaCyc_GI5K_4203_MONOMER

16. L-Serine:tRNA(Ser) ligase (AMP-forming), EC 6.1.1.11
   H(+) + diphosphate(3-) + AMP + L-seryl-tRNA(Ser) <-> ATP + L-serine + tRNA(Ser)  (intracellular)
   Genes: PA14_30330 or MetaCyc_GI5K_2463_MONOMER

17. L-Methionine:tRNAMet ligase (AMP-forming), EC 6.1.1.10
   H(+) + diphosphate(3-) + AMP + Met-tRNA(Met) <-> ATP + L-methionine zwitterion + tRNA(Met)  (intracellular)
   Genes: PA14_19050 or MetaCyc_GI5K_1529_MONOMER

18. L-Valine:tRNAVal ligase (AMP-forming), EC 6.1.1.9
   H(+) + diphosphate(3-) + AMP + L-valyl-tRNA(Val) <-> L-valine zwitterion + ATP + tRNA(Val)  (intracellular)
   Genes: PA14_14440 or MetaCyc_GI5K_1156_MONOMER

19. L-Alanine:tRNA(Ala) ligase (AMP-forming), EC 6.1.1.7
   H(+) + diphosphate(3-) + AMP + Ala-tRNA(Ala) <-> ATP + L-alanine zwitterion + tRNA(Ala)  (intracellular)
   Genes: PA14_52600 or MetaCyc_GI5K_4269_MONOMER

20. L-Lysine:tRNALys ligase (AMP-forming), EC 6.1.1.6
   H(+) + ATP + L-lysinium(1+) + MNXM95609 <-> diphosphate(3-) + AMP + L-lysyl-tRNA(Lys)  (intracellular)
   Genes: PA14_16530 or MetaCyc_GI5K_1328_MONOMER

21. L-Leucine:tRNA(Leu) ligase (AMP-forming), EC 6.1.1.4
   H(+) + diphosphate(3-) + AMP + Leu-tRNA(Leu) <-> L-leucine zwitterion + ATP + tRNA(Leu)  (intracellular)
   Genes: PA14_12230 or MetaCyc_GI5K_988_MONOMER

22. L-Threonine:tRNA(Thr) ligase (AMP-forming), EC 6.1.1.3
   H(+) + diphosphate(3-) + AMP + L-threonyl-tRNA(Thr) <-> L-threonine zwitterion + ATP + tRNA(Thr)  (intracellular)
   Genes: PA14_28650 or MetaCyc_GI5K_2324_MONOMER

23. L-Tryptophan -tRNA(Trp) ligase (AMP-forming), EC 6.1.1.2
   H(+) + diphosphate(3-) + AMP + L-tryptophyl-tRNA(Trp) <-> ATP + tRNA(Trp) + L-tryptophan zwitterion  (intracellular)
   Genes: PA14_57670 or MetaCyc_GI5K_4687_MONOMER

24. L-Tyrosine:tRNA(Tyr) ligase (AMP-forming), EC 6.1.1.1
   H(+) + diphosphate(3-) + AMP + L-tyrosyl-tRNA(Tyr) <-> ATP + L-tyrosine zwitterion + tRNA(Tyr)  (intracellular)
   Genes: PA14_08560 or PA14_10420 or MetaCyc_GI5K_841_MONOMER or MetaCyc_GI5K_686_MONOMER

25. L-proline:tRNA(Pro) ligase (AMP-forming), EC 6.1.1.15
   H(+) + diphosphate(3-) + AMP + L-prolyl-tRNA(Pro) <-> L-proline + ATP + tRNA(Pro)  (intracellular)
   Genes: PA14_51900 or MetaCyc_GI5K_4210_MONOMER

26. 10-Formyltetrahydrofolate:L-methionyl-tRNA N-formyltransferase, EC 2.1.2.9
   (6S)-5,6,7,8-tetrahydrofolate + N-formylmethionyl-tRNA(fMet) <-> 10-formyltetrahydrofolate(2-) + Met-tRNA(Met)  (intracellular)
   Genes: PA14_00190

Genes: PA14_63540, MetaCyc_GI5K_5192_MONOMER, PA14_00190, PA14_23560, MetaCyc_GI5K_1907_MONOMER, PA14_60370, MetaCyc_GI5K_4927_MONOMER, PA14_14890, MetaCyc_GI5K_1192_MONOMER, PA14_28690, PA14_28710, MetaCyc_GI5K_2328_MONOMER, MetaCyc_GI5K_2329_MONOMER, PA14_66750, MetaCyc_GI5K_5441_MONOMER, PA14_41380, MetaCyc_GI5K_3341_MONOMER, PA14_41360, MetaCyc_GI5K_3340_MONOMER, PA14_00090, PA14_00100, MetaCyc_GI5K_8_MONOMER, MetaCyc_GI5K_9_MONOMER, PA14_51820, MetaCyc_GI5K_4203_MONOMER, PA14_30330, MetaCyc_GI5K_2463_MONOMER, PA14_19050, MetaCyc_GI5K_1529_MONOMER, PA14_14440, MetaCyc_GI5K_1156_MONOMER, PA14_52600, MetaCyc_GI5K_4269_MONOMER, PA14_16530, MetaCyc_GI5K_1328_MONOMER, PA14_12230, MetaCyc_GI5K_988_MONOMER, PA14_28650, MetaCyc_GI5K_2324_MONOMER, PA14_57670, MetaCyc_GI5K_4687_MONOMER, PA14_08560, PA14_10420, MetaCyc_GI5K_841_MONOMER, MetaCyc_GI5K_686_MONOMER, PA14_51900, MetaCyc_GI5K_4210_MONOMER, PA14_58170, PA14_58180, PA14_58190, MetaCyc_GI5K_4730_MONOMER, MetaCyc_GI5K_4731_MONOMER, MetaCyc_GI5K_4732_MONOMER